Cardiolipin Biosynthesis CL(18:2(9Z,12Z)/22:5(4Z,7Z,10Z,13Z,16Z)/14:0/22:5(7Z,10Z,13Z,16Z,19Z)) (SMP0218507)

Organism: Homo sapiens
Category: Metabolite Pathway / Metabolic

Summary
Cardiolipin (CL) is an important component of the inner mitochondrial membrane where it constitutes about 20% of the total lipid composition. It is essential for the optimal function of numerous enzymes that are involved in mitochondrial energy metabolism (Wikipedia). Cardiolipin biosynthesis occurs mainly in the mitochondria, but there also exists an alternative synthesis route for CDP-diacylglycerol that takes place in the endoplasmic reticulum. This second route may supplement this pathway. All membrane-localized enzymes are coloured dark green in the image. First, dihydroxyacetone phosphate (or glycerone phosphate) from glycolysis is used by the cytosolic enzyme glycerol-3-phosphate dehydrogenase [NAD(+)] to synthesize sn-glycerol 3-phosphate. Second, the mitochondrial outer membrane enzyme glycerol-3-phosphate acyltransferase esterifies an acyl-group to the sn-1 position of sn-glycerol 3-phosphate to form 1-acyl-sn-glycerol 3-phosphate (lysophosphatidic acid or LPA). Third, the enzyme 1-acyl-sn-glycerol-3-phosphate acyltransferase converts LPA into phosphatidic acid (PA or 1,2-diacyl-sn-glycerol 3-phosphate) by esterifying an acyl-group to the sn-2 position of the glycerol backbone. PA is then transferred to the inner mitochondrial membrane to continue cardiolipin synthesis. Fourth, magnesium-dependent phosphatidate cytidylyltransferase catalyzes the conversion of PA into CDP-diacylglycerol. Fifth, CDP-diacylglycerol--glycerol-3-phosphate 3-phosphatidyltransferase synthesizes phosphatidylglycerophosphate (PGP). Sixth, phosphatidylglycerophosphatase and protein-tyrosine phosphatase dephosphorylates PGP to form phosphatidylglycerol (PG). Last, cardiolipin synthase catalyzes the synthesis of cardiolipin by transferring a phosphatidyl group from a second CDP-diacylglycerol to PG. It requires a divalent metal cation cofactor.

References
PMID 16678169, PMID 21173190, PMID 22409430, PMID 18238778, PMID 16460752, PMID 24549054, PMID 7772607, PMID 14702039, PMID 17974005